AGORA2 Acinetobacter calcoaceticus subsp anitratus XM1570: Fatty acid oxidation
Organism: Acinetobacter calcoaceticus subsp anitratus XM1570
20 reactions and 36 genes.

1. acetyl-CoA C-acyltransferase (butanoyl-CoA) (r) (ACACT2r), EC 2.3.1.16
   Acetyl-CoA + Butanoyl-CoA ⇌ 3-Oxohexanoyl-CoA + CoA  (cytosol)
   Genes: (B855_RS06525 or B855_RS04545 or B855_RS17145 or B855_RS17100 or B855_RS14785) or (B855_RS10900 or B855_RS17145 or B855_RS04545 or WP_017480913.1 or B855_RS05420 or WP_017481514.1 or B855_RS14785 or WP_025468516.1 or B855_RS17100 or B855_RS02325 or B855_RS05610 or B855_RS06525 or WP_014207591.1 or WP_017481177.1)

2. acetyl-CoA C-acyltransferase (hexanoyl-CoA) (r) (ACACT3r), EC 2.3.1.16
   Acetyl-CoA + Hexanoyl-CoA (n-C6:0CoA) ⇌ 3-Oxooctanoyl-CoA + CoA  (cytosol)
   Genes: B855_RS06525 or B855_RS17145 or B855_RS04545 or B855_RS14785 or B855_RS17100

3. acetyl-CoA C-acyltransferase (octanoyl-CoA) (r) (ACACT4r), EC 2.3.1.16
   Acetyl-CoA + Octanoyl-CoA (n-C8:0CoA) ⇌ 3-Oxodecanoyl-CoA + CoA  (cytosol)
   Genes: B855_RS14785 or B855_RS17100 or B855_RS06525 or B855_RS17145 or B855_RS04545

4. acetyl-CoA C-acyltransferase (decanoyl-CoA) (r) (ACACT5r), EC 2.3.1.16
   Acetyl-CoA + Decanoyl-CoA (n-C10:0CoA) ⇌ 3-Oxododecanoyl-CoA + CoA  (cytosol)
   Genes: B855_RS17145 or B855_RS04545 or B855_RS06525 or B855_RS14785 or B855_RS17100

5. acetyl-CoA C-acyltransferase (dodecanoyl-CoA) (r) (ACACT6r), EC 2.3.1.16
   Acetyl-CoA + Dodecanoyl-CoA (n-C12:0CoA) ⇌ 3-Oxotetradecanoyl-CoA + CoA  (cytosol)
   Genes: B855_RS04545 or B855_RS17145 or B855_RS06525 or B855_RS14785 or B855_RS17100

6. acetyl-CoA C-acyltransferase (tetradecanoyl-CoA) (r) (ACACT7r), EC 2.3.1.16
   Acetyl-CoA + Tetradecanoyl-CoA (n-C14:0CoA) ⇌ 3-oxopalmitoyl-CoA(4-) + CoA  (cytosol)
   Genes: B855_RS04545 or B855_RS17145 or B855_RS06525 or B855_RS17100 or B855_RS14785

7. Acylcoa Hydrolase, Cis, Cis-11, 14-Eicosadienoyl Coenzyme A (CE4843HYDc)
   cis,cis-11,14-eicosadienoyl-CoA + H2O → CoA + Cis,Cis-11,14-Eicosadienoic Acid + H+  (cytosol)
   Genes: B855_RS07085 or WP_017481241.1 or B855_RS00495 or WP_000402510.1

8. (13Z,16Z)-Docosadi-13,16-enoyl-CoA hydrolase (DCOAH)
   (13Z,16Z)-Docosadi-13,16-enoyl-CoA + H2O ⇌ CoA + 13,16-Docosadienoic acid + 2 H+  (cytosol)
   Genes: B855_RS07085 or WP_000402510.1 or B855_RS00495 or WP_017481241.1

9. fatty-acyl-ACP hydrolase (FA80ACPHi), EC 3.1.2.21
   H2O + Octanoyl-ACP (n-C8:0ACP) → acyl carrier protein + H+ + octanoate (n-C8:0)  (cytosol)
   Genes: WP_017481241.1 or B855_RS00495 or WP_000402510.1 or B855_RS07085

10. Acetyl Coenzyme A Acp Transacylase (ACOATA), EC 2.3.1.38
   acyl carrier protein + Acetyl-CoA ⇌ Acetyl-ACP + CoA  (cytosol)
   Genes: (B855_RS09715 and unknown gene) or WP_002118029.1

11. fatty-acyl-ACP hydrolase (FAACPH)
   Decanoyl-ACP (n-C10:0ACP) + H2O ⇌ acyl carrier protein + caprate + H+  (cytosol)
   Genes: B855_RS07085 or WP_000402510.1 or WP_017481241.1 or B855_RS00495

12. Malonyl Coenzyme A-Acp Transacylase (MCOATA), EC 2.3.1.85
   acyl carrier protein + Malonyl-CoA ⇌ CoA + Malonyl-[acyl-carrier protein]  (cytosol)
   Genes: B855_RS11310 or B855_RS07740 or WP_017481315.1

13. (3S)-3-Hydroxyacyl-CoA:NAD+ oxidoreductase (HACLCOAOR)
   (S)-3-Hydroxyacyl-CoA + NAD+ ⇌ 3-Oxoacyl-CoA + H+ + NADH  (cytosol)
   Genes: B855_RS14790 or B855_RS17150 or WP_017481478.1 or B855_RS03990 or WP_017482172.1 or WP_017481544.1 or WP_017481056.1 or B855_RS10905 or B855_RS10500

14. (S)-3-Hydroxybutanoyl-CoA:NADP+ oxidoreductase (HBCOAOR)
   3-Hydroxybutanoyl-CoA + NADP+ ⇌ Acetoacetyl-CoA + 2 H+ + NADPH  (cytosol)
   Genes: B855_RS10905

15. Palmitoyl Coenzyme A Hydrolase (HMR_0366), EC 3.1.2.2
   clupanodonyl CoA + H2O → clupanodonic acid + CoA + H+  (cytosol)
   Genes: B855_RS07085 or WP_000402510.1 or WP_017481241.1 or B855_RS00495

16. Palmitoyl Coenzyme A Hydrolase (HMR_0382), EC 3.1.2.2
   11Z,14Z,17Z-Eicosatrienoyl Coenzyme A + H2O → 11,14,17-Eicosatrienoic acid + CoA + H+  (cytosol)
   Genes: B855_RS07085 or WP_000402510.1 or WP_017481241.1 or B855_RS00495

17. Palmitoyl Coenzyme A Hydrolase (HMR_0414), EC 3.1.2.2
   adrenyl coenzyme A + H2O → adrenic acid + CoA + H+  (cytosol)
   Genes: B855_RS07085 or B855_RS00495 or WP_017481241.1 or WP_000402510.1

18. (R)-10-Hydroxystearate 10-hydro-lyase (HSHL)
   (R)-10-Hydroxystearate ⇌ H2O + octadecenoate (n-C18:1)  (cytosol)
   Genes: B855_RS19760

19. Palmitoyl-CoA:retinol O-acyltransferase (PCOAAT)
   O2 + Palmitoyl-CoA (n-C16:0CoA) + All-trans-Retinol → Retinyl Palmitate + CoA + H2O  (cytosol)
   Genes: WP_017482030.1 or B855_RS15690

20. (5-Glutamyl)-Peptide:Amino-Acid 5-Glutamyltransferase Arachidonic Acid Metabolism (r0641), EC 3.4.19.14
   H2O + leukotriene C4(2-) ⇌ L-glutamate + Leukotriene D4  (cytosol)
   Genes: WP_017481799.1

Genes: B855_RS06525, B855_RS04545, B855_RS17145, B855_RS17100, B855_RS14785, B855_RS10900, WP_017480913.1, B855_RS05420, WP_017481514.1, WP_025468516.1, B855_RS02325, B855_RS05610, WP_014207591.1, WP_017481177.1, B855_RS09715, WP_002118029.1, B855_RS07085, WP_017481241.1, B855_RS00495, WP_000402510.1, B855_RS14790, B855_RS17150, WP_017481478.1, B855_RS03990, WP_017482172.1, WP_017481544.1, WP_017481056.1, B855_RS10905, B855_RS10500, B855_RS19760, B855_RS11310, B855_RS07740, WP_017481315.1, WP_017482030.1, B855_RS15690, WP_017481799.1